Mycobacterium_tuberculosis_H37Rv_SEED_model (yw595/SEED): Lysine Biosynthesis DAP Pathway
Organism: Mycobacterium tuberculosis H37Rv
7 reactions and 7 genes.

1. N-Succinyl-LL-2,6-diaminoheptanedioate amidohydrolase, EC 3.5.1.18
   H2O + N-Succinyl-L-2,6-diaminopimelate ⇌ Succinate + LL-2,6-Diaminopimelate  (cytosol)
   Genes: peg.1204

2. LL-2,6-Diaminoheptanedioate 2-epimerase, EC 5.1.1.7
   LL-2,6-Diaminopimelate ⇌ meso-2,6-Diaminopimelate  (cytosol)
   Genes: peg.2728

3. meso-2,6-Diaminoheptanedioate carboxy-lyase, EC 4.1.1.20
   H+ + meso-2,6-Diaminopimelate → CO2 + L-Lysine  (cytosol)
   Genes: peg.1295

4. Succinyl-CoA:2,3,4,5-tetrahydropyridine-2,6-dicarboxylate, EC 2.3.1.117
   H2O + Succinyl-CoA + tetrahydrodipicolinate ⇌ CoA + N-Succinyl-L-2-amino-6-oxopimelate  (cytosol)
   Genes: peg.1203

5. N-Succinyl-L-2,6-diaminoheptanedioate:2-ocoglytarate, EC 2.6.1.17
   2-Oxoglutarate + N-Succinyl-L-2,6-diaminopimelate ⇌ L-Glutamate + N-Succinyl-L-2-amino-6-oxopimelate  (cytosol)
   Genes: peg.1180

6. 2,3,4,5-Tetrahydrodipicolinate:NADP+ oxidoreductase, EC 1.3.1.26
   NADP + tetrahydrodipicolinate ⇌ NADPH + H+ + Dihydrodipicolinate  (cytosol)
   Genes: peg.2775

7. L-Aspartate-4-semialdehyde hydro-lyase (adding pyruvate and, EC 4.2.1.52
   Pyruvate + L-Aspartate4-semialdehyde → 2 H2O + H+ + Dihydrodipicolinate  (cytosol)
   Genes: peg.2755